Biosynthesis of nucleotide sugars - Turneriella parva
KEGG pathway tpx01250
Organism: Turneriella parva (Prokaryotes > Bacteria > Spirochaetota > Turneriella)
Genes are placed on KEGG's reference pathway by orthology. The organism may not use every step.
Class: Pathway map

## UDP-ManNAc3NAcA biosynthesis, UDP-GlcNAc => UDP-ManNAc3NAcA (module M01035, complete in this genome)
1. UDP-N-acetyl-alpha-D-glucosamine => UDP-N-acetyl-2-amino-2-deoxy-D-glucuronate. UDP-N-acetyl-alpha-D-glucosamine + 2 NAD+ + H2O <=> UDP-N-acetyl-2-amino-2-deoxy-D-glucuronate + 2 NADH + 2 H+ (R00421, EC 1.1.1.136). Catalysed by UDP-N-acetyl-D-glucosamine dehydrogenase: Turpa_0309.
2. UDP-N-acetyl-2-amino-2-deoxy-D-glucuronate => UDP-2-acetamido-2-deoxy-alpha-D-ribo-hex-3-uluronate. UDP-N-acetyl-2-amino-2-deoxy-D-glucuronate + NAD+ <=> UDP-2-acetamido-2-deoxy-alpha-D-ribo-hex-3-uluronate + NADH + H+ (R10140, EC 1.1.1.335). Catalysed by UDP-N-acetyl-2-amino-2-deoxyglucuronate dehydrogenase: Turpa_0310.
3. UDP-2-acetamido-2-deoxy-alpha-D-ribo-hex-3-uluronate => UDP-2-acetamido-3-amino-2,3-dideoxy-alpha-D-glucuronate. UDP-2-acetamido-2-deoxy-alpha-D-ribo-hex-3-uluronate + L-Glutamate <=> UDP-2-acetamido-3-amino-2,3-dideoxy-alpha-D-glucuronate + 2-Oxoglutarate (R10141, EC 2.6.1.98). Catalysed by UDP-2-acetamido-2-deoxy-ribo-hexuluronate aminotransferase: Turpa_0312.
4. UDP-2-acetamido-3-amino-2,3-dideoxy-alpha-D-glucuronate => UDP-2,3-diacetamido-2,3-dideoxy-alpha-D-glucuronate. Acetyl-CoA + UDP-2-acetamido-3-amino-2,3-dideoxy-alpha-D-glucuronate <=> CoA + UDP-2,3-diacetamido-2,3-dideoxy-alpha-D-glucuronate (R10100, EC 2.3.1.201). Catalysed by UDP-2-acetamido-3-amino-2,3-dideoxy-glucuronate N-acetyltransferase: Turpa_0311, Turpa_0323.
5. UDP-2,3-diacetamido-2,3-dideoxy-alpha-D-glucuronate <=> UDP-2,3-diacetamido-2,3-dideoxy-alpha-D-mannuronate (R09600, EC 5.1.3.23). Catalysed by UDP-GlcNAc3NAcA epimerase: Turpa_0308.

## dTDP-L-Rha biosynthesis, Glc-1P => dTDP-L-Rha (module M00793, complete in this genome)
1. D-Glucose 1-phosphate => dTDP-glucose. dTTP + D-Glucose 1-phosphate <=> Diphosphate + dTDP-glucose (R02328, EC 2.7.7.24). Catalysed by glucose-1-phosphate thymidylyltransferase: Turpa_1405, Turpa_2170.
2. dTDP-glucose => dTDP-4-oxo-6-deoxy-D-glucose. dTDP-glucose <=> dTDP-4-oxo-6-deoxy-D-glucose + H2O (R06513, EC 4.2.1.46). Catalysed by dTDP-glucose 4,6-dehydratase: Turpa_2167.
3. dTDP-4-oxo-6-deoxy-D-glucose <=> dTDP-4-dehydro-beta-L-rhamnose (R06514, EC 5.1.3.13). Catalysed by dTDP-4-dehydrorhamnose 3,5-epimerase: Turpa_2169.
4. dTDP-4-dehydro-beta-L-rhamnose => dTDP-L-rhamnose. dTDP-L-rhamnose + NADP+ <=> dTDP-4-dehydro-beta-L-rhamnose + NADPH + H+ (R02777, EC 1.1.1.133). Catalysed by dTDP-4-dehydrorhamnose reductase: Turpa_2168.

## GDP-Man biosynthesis, Fru-6P => GDP-Man (module M01000, complete in this genome)
1. D-Fructose 6-phosphate <=> D-Mannose 6-phosphate. D-Mannose 6-phosphate <=> D-Fructose 6-phosphate (R00772, EC 5.3.1.8). Catalysed by mannose-6-phosphate isomerase: Turpa_3669.
2. D-Mannose 6-phosphate <=> D-Mannose 1-phosphate (R01818, EC 5.4.2.8). Catalysed by phosphomannomutase: Turpa_2770.
3. D-Mannose 1-phosphate => GDP-mannose. GTP + D-Mannose 1-phosphate <=> Diphosphate + GDP-mannose (R00885, EC 2.7.7.13). Catalysed by mannose-1-phosphate guanylyltransferase: Turpa_1000; mannose-1-phosphate guanylyltransferase: Turpa_3054.

## UDP-MurNAc biosynthesis, Fru-6P => UDP-MurNAc (module M00995, partly present)
1. D-Fructose 6-phosphate => D-Glucosamine 6-phosphate. L-Glutamine + D-Fructose 6-phosphate <=> L-Glutamate + D-Glucosamine 6-phosphate (R00768, EC 2.6.1.16). Catalysed by glutamine---fructose-6-phosphate transaminase (isomerizing): Turpa_1628.
2. D-Glucosamine 6-phosphate => alpha-D-Glucosamine 1-phosphate. Reaction R02060. No gene is listed for this step.
3. alpha-D-Glucosamine 1-phosphate => N-Acetyl-alpha-D-glucosamine 1-phosphate. Reaction R05332. No gene is listed for this step.
4. N-Acetyl-alpha-D-glucosamine 1-phosphate => UDP-N-acetyl-alpha-D-glucosamine. Reaction R00416. No gene is listed for this step.
5. UDP-N-acetyl-alpha-D-glucosamine => UDP-N-acetyl-3-(1-carboxyvinyl)-D-glucosamine. Phosphoenolpyruvate + UDP-N-acetyl-alpha-D-glucosamine <=> UDP-N-acetyl-3-(1-carboxyvinyl)-D-glucosamine + Orthophosphate (R00660, EC 2.5.1.7). Catalysed by UDP-N-acetylglucosamine 1-carboxyvinyltransferase: Turpa_2397.
6. UDP-N-acetyl-3-(1-carboxyvinyl)-D-glucosamine => UDP-N-acetylmuramate. UDP-N-acetylmuramate + NAD+ <=> UDP-N-acetyl-3-(1-carboxyvinyl)-D-glucosamine + NADH + H+ (R03191, EC 1.3.1.98). Catalysed by UDP-N-acetylmuramate dehydrogenase: Turpa_0203. Alternatively: UDP-N-acetylmuramate + NADP+ <=> UDP-N-acetyl-3-(1-carboxyvinyl)-D-glucosamine + NADPH + H+ (R03192, EC 1.3.1.98). Catalysed by UDP-N-acetylmuramate dehydrogenase: Turpa_0203.

## CMP-KDO biosynthesis, ribulose-5P => CMP-KDO (module M00063, partly present)
1. D-Ribulose 5-phosphate => D-Arabinose 5-phosphate. D-Arabinose 5-phosphate <=> D-Ribulose 5-phosphate (R01530, EC 5.3.1.13). Catalysed by arabinose-5-phosphate isomerase: Turpa_3121.
2. D-Arabinose 5-phosphate => 3-Deoxy-D-manno-octulosonate 8-phosphate. 3-Deoxy-D-manno-octulosonate 8-phosphate + Orthophosphate <=> Phosphoenolpyruvate + D-Arabinose 5-phosphate + H2O (R03254, EC 2.5.1.55). Catalysed by 2-dehydro-3-deoxyphosphooctonate aldolase (KDO 8-P synthase): Turpa_3975.
3. 3-Deoxy-D-manno-octulosonate 8-phosphate => 3-Deoxy-D-manno-octulosonate. Reaction R03350. No gene is listed for this step.
4. 3-Deoxy-D-manno-octulosonate => CMP-3-deoxy-D-manno-octulosonate. CTP + 3-Deoxy-D-manno-octulosonate <=> Diphosphate + CMP-3-deoxy-D-manno-octulosonate (R03351, EC 2.7.7.38). Catalysed by 3-deoxy-manno-octulosonate cytidylyltransferase (CMP-KDO synthetase): Turpa_3773.

## ADP-LDmanHep biosynthesis, sedoheptulose-7P => ADP-LDmanHep (module M00064, partly present)
1. Sedoheptulose 7-phosphate <=> D-glycero-beta-D-manno-Heptose 7-phosphate (R05645, EC 5.3.1.28). Catalysed by D-sedoheptulose 7-phosphate isomerase: Turpa_0503.
2. D-glycero-beta-D-manno-Heptose 7-phosphate => D-glycero-beta-D-manno-Heptose 1,7-bisphosphate. ATP + D-glycero-beta-D-manno-Heptose 7-phosphate <=> ADP + D-glycero-beta-D-manno-Heptose 1,7-bisphosphate (R05646, EC 2.7.1.167). Catalysed by D-glycero-beta-D-manno-heptose-7-phosphate kinase: Turpa_3646.
3. D-glycero-beta-D-manno-Heptose 1,7-bisphosphate => D-glycero-beta-D-manno-Heptose 1-phosphate. Reaction R05647. No gene is listed for this step.
4. D-glycero-beta-D-manno-Heptose 1-phosphate => ADP-D-glycero-beta-D-manno-heptose. Reaction R05644. No gene is listed for this step.
5. ADP-D-glycero-beta-D-manno-heptose <=> ADP-L-glycero-beta-D-manno-heptose (R05176, EC 5.1.3.20). Catalysed by ADP-L-glycero-D-manno-heptose 6-epimerase: Turpa_0140.

## UDP-Glc biosynthesis, Glc => UDP-Glc (module M00549, partly present)
1. alpha-D-Glucose => alpha-D-Glucose 6-phosphate. ATP + alpha-D-Glucose <=> ADP + alpha-D-Glucose 6-phosphate (R01786, EC 2.7.1.2). Catalysed by glucokinase: Turpa_1588, Turpa_3224.
2. alpha-D-Glucose 6-phosphate => D-Glucose 1-phosphate. D-Glucose 1-phosphate <=> alpha-D-Glucose 6-phosphate (R00959, EC 5.4.2.2). Catalysed by phosphoglucomutase: Turpa_2229, Turpa_3615.
3. D-Glucose 1-phosphate => UDP-glucose. Reaction R00289. No gene is listed for this step.

## UDP-Xyl/L-Ara biosynthesis, UDP-Glc => UDP-Xyl => UDP-L-Ala (module M00997, partly present)
1. UDP-glucose => UDP-glucuronate. UDP-glucose + H2O + 2 NAD+ <=> UDP-glucuronate + 2 NADH + 2 H+ (R00286, EC 1.1.1.22). Catalysed by UDPglucose 6-dehydrogenase: Turpa_0304.
2. UDP-glucuronate => UDP-D-xylose. UDP-glucuronate <=> UDP-D-xylose + CO2 (R01384, EC 4.1.1.35). Catalysed by UDP-glucuronate decarboxylase: Turpa_3289.
3. UDP-D-xylose <=> UDP-L-arabinose. Reaction R01473. No gene is listed for this step.

## Further reactions
CDP-3,6-dideoxy-D-glucose <=> CDP-3,6-dideoxy-D-mannose (R04266, EC 5.1.3.10). Catalysed by CDP-paratose 2-epimerase: Turpa_0300, Turpa_0302.
GDP-4-dehydro-6-deoxy-D-mannose => GDP-4-amino-4,6-dideoxy-alpha-D-mannose. GDP-4-amino-4,6-dideoxy-alpha-D-mannose + 2-Oxoglutarate <=> GDP-4-dehydro-6-deoxy-D-mannose + L-Glutamate (R10460, EC 2.6.1.102). Catalysed by perosamine synthetase: Turpa_2197.
Sedoheptulose 7-phosphate <=> D-glycero-alpha-D-manno-Heptose 7-phosphate (R09769, EC 5.3.1.28). Catalysed by D-sedoheptulose 7-phosphate isomerase: Turpa_0503.
N-Acetylmuramate => N-Acetylmuramic acid alpha-1-phosphate. N-Acetylmuramate + ATP <=> N-Acetylmuramic acid alpha-1-phosphate + ADP (R11024, EC 2.7.1.221). Catalysed by N-acetylmuramate 1-kinase: Turpa_0998.
dTDP-4-oxo-6-deoxy-D-glucose => dTDP-4-amino-4,6-dideoxy-D-galactose. dTDP-4-amino-4,6-dideoxy-D-galactose + 2-Oxoglutarate <=> dTDP-4-oxo-6-deoxy-D-glucose + L-Glutamate (R04438, EC 2.6.1.59). Catalysed by dTDP-4-amino-4,6-dideoxygalactose transaminase: Turpa_2271.
alpha-D-Galactose => alpha-D-Galactose 1-phosphate. ATP + alpha-D-Galactose <=> ADP + alpha-D-Galactose 1-phosphate (R01092, EC 2.7.1.6). Catalysed by galactokinase: Turpa_1701.
UDP-glucose <=> UDP-alpha-D-galactose (R00291, EC 5.1.3.2). Catalysed by UDP-glucose 4-epimerase: Turpa_0318, Turpa_1834.
alpha-D-Glucose 6-phosphate <=> D-Fructose 6-phosphate (R13199, EC 5.3.1.9). Catalysed by glucose-6-phosphate isomerase: Turpa_3079.
N-Acetyl-D-glucosamine => N-Acetyl-alpha-D-glucosamine 1-phosphate. N-Acetyl-D-glucosamine + ATP <=> N-Acetyl-alpha-D-glucosamine 1-phosphate + ADP (R08968, EC 2.7.1.162, 2.7.1.-). Catalysed by N-acetylmuramate 1-kinase: Turpa_0998.

## Modules complete in this genome
dTDP-L-Rha biosynthesis, Glc-1P => dTDP-L-Rha (M00793)
UDP-ManNAc3NAcA biosynthesis, UDP-GlcNAc => UDP-ManNAc3NAcA (M01035)
GDP-Man biosynthesis, Fru-6P => GDP-Man (M01000)
